4 hydroxyphenylacetate catabolism in an organism or community that the file does not name
Subsystem of bin_151 (msysbio/microbetag), a genome-scale metabolic model of an organism or community that the file does not name. It holds 5 reactions and 2 genes.
The model file names no subsystems; reactions are grouped by the subsystem or pathway that their identifiers have in BiGG, VMH, KEGG or MetaCyc, so a group may be only a fragment of its pathway.

1. 4 hydroxyphenylacetate 3 monooxygenase FADH2 (4HOXPACMOF), EC 1.14.14.9
   4-Hydroxyphenylacetate + Flavin adenine dinucleotide reduced + O2 → 3-4-Dihydroxyphenylacetate + Flavin adenine dinucleotide oxidized + H2O  (cytosol)

2. 3 4 dihydroxyphenylacetate 2 3 dioxygenase (DHPDO), EC 1.13.11.15
   3-4-Dihydroxyphenylacetate + O2 → 2-Hydroxy-5-carboxymethylmuconate-Semialdehyde + H+  (cytosol)
   Genes: c_000000044404_2

3. 4 carboxy 2 hydroxymuconate 6 semialdehyde dehydrogenase (CMCMSAD), EC 1.1.1.312, 1.2.1.60
   2-Hydroxy-5-carboxymethylmuconate-Semialdehyde + H2O + Nicotinamide adenine dinucleotide → 5-Carboxymethyl-2-hydroxymuconate + 2 H+ + Nicotinamide adenine dinucleotide - reduced  (cytosol)

4. 5 carboxymethyl 2 hydroxymuconate delta isomerase (CMHMI), EC 5.3.3.10
   5-Carboxymethyl-2-hydroxymuconate → 5-Carboxy-2-oxohept-3-enedioate  (cytosol)

5. 5 carboxy 2 oxohept 3 enedioate decarboxylation (OPTCCL)
   5-Carboxy-2-oxohept-3-enedioate + H+ → 2-Hydroxyhepta-2-4-dienedioate + CO2  (cytosol)
   Genes: c_000000145516_3

Genes: c_000000044404_2, c_000000145516_3